Benzoxazinoid biosynthesis in Caldicellulosiruptor bescii (strain ATCC BAA-1888 / DSM 6725 / Z-1320)
Subsystem of Path2Models BMID000000140995, a genome-scale metabolic model of Caldicellulosiruptor bescii (strain ATCC BAA-1888 / DSM 6725 / Z-1320). It holds 1 reaction and 4 genes.
The model assigns no subsystems; reactions are grouped by the KEGG pathway of their KEGG reaction, so a group may be only a fragment of its pathway. Arrows are two-way because the pipeline did not curate directions.

reaction | equation | compartment | EC | gene rule | PMID
(1S,2R)-1-C-(indol-3-yl)glycerol 3-phosphate D-glyceraldehyde-3-phosphate-lyase | indole + D-glyceraldehyde 3-phosphate <=> (1S,2R)-1-C-(indol-3-yl)glycerol 3-phosphate(2-) | intracellular | 4.1.2.8, 4.2.1.20 | trpA or MetaCyc_GH8H_31_MONOMER or MetaCyc_GH8H_1723_MONOMER or MetaCyc_GH8H_1722_MONOMER | -

Genes: trpA, MetaCyc_GH8H_31_MONOMER, MetaCyc_GH8H_1723_MONOMER, MetaCyc_GH8H_1722_MONOMER